One subsystem of AGORA2 Escherichia coli LCT EC59, a genome-scale metabolic model of Escherichia coli LCT EC59, version 2.01: 31 reactions and 34 genes.

1. Glucosyltransferase IV, reversible, EC 2.4.1.-
   phosphate + Sucrose ⇌ D-Fructose + D-Glucose 1-phosphate  (cytosol)
   Genes: WP_001441953.1

2. 3-deoxy-D-manno-octulosonic-acid 8-phosphate synthease, reversible, EC 2.5.1.55
   D-Arabinose 5-phosphate + H2O + Phosphoenolpyruvate ⇌ 3-Deoxy-D-manno-octulosonate 8-phosphate + phosphate  (cytosol)
   Genes: D836_RS0122610

3. 3-deoxy-manno-octulosonate-8-phosphatase, EC 3.1.3.45
   H2O + 3-Deoxy-D-manno-octulosonate 8-phosphate → 3-Deoxy-D-manno-2-octulosonate + phosphate  (cytosol)
   Genes: D836_RS0107300

4. 3-deoxy-manno-octulosonate cytidylyltransferase, EC 2.7.7.38
   CTP + 3-Deoxy-D-manno-2-octulosonate → CMP-3-deoxy-D-manno-octulosonate + Diphosphate  (cytosol)
   Genes: (D836_RS0106065 or WP_000011621.1 or D836_RS0121240 or WP_001327873.1) or (D836_RS0116380 or WP_000922440.1 or D836_RS0114520)

5. 3-deoxy-D-manno-octulosonic acid transferase, EC 2.4.99.13
   CMP-3-deoxy-D-manno-octulosonate + KDO-lipid IV(A) ⇌ CMP + H+ + KDO(2)-lipid IV(A)  (cytosol)

6. Endotoxin Synthesis (lauroyl transferase), EC 2.3.1.-
   Dodecanoyl-ACP (n-C12:0ACP) + KDO(2)-lipid IV(A) → acyl carrier protein + KDO(2)-lipid IV(A) with laurate  (cytosol)
   Genes: D836_RS0118675 or D836_RS0102915 or WP_001295958.1 or D836_RS0123820

7. Endotoxin Synthesis (myristoyl transferase), EC 2.3.1.-
   KDO(2)-lipid IV(A) with laurate + Myristoyl-ACP (n-C14:0ACP) → acyl carrier protein + KDO(2)-lipid (A)  (cytosol)
   Genes: WP_001443144.1

8. heptosyltransferase I (LPS core synthesis), EC 2.4.1.-
   ADP-L-glycero-D-manno-heptose + KDO(2)-lipid (A) → ADP + H+ + heptosyl-kdo2-lipidA  (cytosol)
   Genes: D836_RS0109430

9. heptosyltransferase II (LPS core synthesis), EC 2.4.1.-
   ADP-L-glycero-D-manno-heptose + heptosyl-kdo2-lipidA → ADP + H+ + heptosyl-heptosyl-kdo2-lipidA  (cytosol)
   Genes: D836_RS0109425

10. LPS heptose kinase I (LPS core synthesis), EC 2.7.1.166
   ATP + heptosyl-heptosyl-kdo2-lipidA → ADP + H+ + phospho-heptosyl-heptosyl-kdo2-lipidA  (cytosol)
   Genes: D836_RS0109465

11. heptosyltransferase III (LPS core synthesis), EC 2.4.1.-
   ADP-L-glycero-D-manno-heptose + phospho-heptosyl-heptosyl-kdo2-lipidA → ADP + H+ + heptosyl-phospho-heptosyl-heptosyl-kdo2-lipidA  (cytosol)
   Genes: D836_RS0109475

12. LPS heptose kinase II (LPS core synthesis), EC 2.7.1.167
   ATP + heptosyl-phospho-heptosyl-heptosyl-kdo2-lipidA → ADP + H+ + phospho-heptosyl-phospho-heptosyl-heptosyl-kdo2-lipidA  (cytosol)
   Genes: D836_RS0109450

13. 3-deoxy-D-manno-octulosonic acid transferase III (LPS core biosynthesis), EC 2.4.99.12
   CMP-3-deoxy-D-manno-octulosonate + phospho-heptosyl-phospho-heptosyl-heptosyl-kdo2-lipidA → CMP + H+ + kdo-phospho-heptosyl-phospho-heptosyl-heptosyl-kdo2-lipidA  (cytosol)

14. rhamnosyltransferase I (LPS core biosynthesis), EC 2.4.1.-
   dTDP-L-rhamnose + kdo-phospho-heptosyl-phospho-heptosyl-heptosyl-kdo2-lipidA → dTDP + H+ + inner core oligosaccharide lipid A (E coli)  (cytosol)

15. glucosyltransferase I (LPS core synthesis), EC 2.4.1.-
   inner core oligosaccharide lipid A (E coli) + UDPglucose → glucosyl-inner core oligosaccharide lipid A + H+ + UDP  (cytosol)
   Genes: D836_RS0109470

16. galactosyltransferase I (LPS core synthesis), EC 2.4.1.-
   glucosyl-inner core oligosaccharide lipid A + UDPglucose → galactosyl-glucosyl-inner core oligosaccharide lipid A + H+ + UDP  (cytosol)

17. glucosyltransferase II (LPS core synthesis), EC 2.4.1.-
   galactosyl-glucosyl-inner core oligosaccharide lipid A + UDPglucose → glucosyl-galactosyl-glucosyl-inner core oligosaccharide lipid A + H+ + UDP  (cytosol)

18. glucosyltransferase III (LPS core synthesis), EC 2.4.1.-
   glucosyl-galactosyl-glucosyl-inner core oligosaccharide lipid A + UDPglucose → glucosyl-glucosyl-galactosyl-glucosyl-inner core oligosaccharide lipid A + H+ + UDP  (cytosol)
   Genes: D836_RS0109445

19. heptosyltransferase IV (LPS core synthesis), EC 2.4.1.56
   ADP-L-glycero-D-manno-heptose + glucosyl-glucosyl-galactosyl-glucosyl-inner core oligosaccharide lipid A → ADP + core oligosaccharide lipid A + H+  (cytosol)

20. 3-deoxy-D-manno-octulosonic acid transferase, EC 2.4.99.12
   CMP-3-deoxy-D-manno-octulosonate + 2,3,23-Tetrakis(beta-hydroxymyristoyl)-D-glucosaminyl-1,6-beta-D-glucosamine 1,4-bisphosphate → CMP + H+ + KDO-lipid IV(A)  (cytosol)

21. sedoheptulose 7-phosphate isomerase (reversible), EC 5.3.1.-
   Sedoheptulose 7-phosphate ⇌ D-Glycero-D-manno-heptose 7-phosphate  (cytosol)

22. D-glycero-D-manno-heptose 7-phosphate kinase, EC 2.7.1.167, 2.7.7.70
   ATP + D-Glycero-D-manno-heptose 7-phosphate → ADP + D-Glycero-D-manno-heptose 1,7-bisphosphate + H+  (cytosol)

23. D-glycero-D-manno-heptose 1,7-bisphosphate phosphatase, EC 3.1.3.82, 3.1.3.83
   D-Glycero-D-manno-heptose 1,7-bisphosphate + H2O → D-Glycero-D-manno-heptose 1-phosphate + phosphate  (cytosol)
   Genes: D836_RS0114650 or WP_001298457.1

24. D-glycero-D-manno-hepose 1-phosphate adenyltransferase, EC 2.7.1.167, 2.7.7.70
   ATP + D-Glycero-D-manno-heptose 1-phosphate + H+ → ADP-D-glycero-D-manno-heptose + Diphosphate  (cytosol)

25. ADP-D-glycero-D-manno-heptose epimerase, EC 5.1.3.20
   ADP-D-glycero-D-manno-heptose → ADP-L-glycero-D-manno-heptose  (cytosol)
   Genes: D836_RS0109420 or WP_001295733.1

26. dTDP-4-dehydrorhamnose reductase, reversible, EC 1.1.1.133
   dTDP-4-dehydro-6-deoxy-L-mannose(2-) + H+ + NADPH ⇌ dTDP-L-rhamnose + NADP+  (cytosol)

27. UDP-3-O-acetylglucosamine deacetylase, EC 3.5.1.108
   H2O + UDP-3-O-(3-hydroxytetradecanoyl)-N-acetylglucosamine → Acetate + UDP-3-O-(3-hydroxytetradecanoyl)-D-glucosamine  (cytosol)
   Genes: D836_RS0114120 or WP_000595482.1

28. UDP-3-O-(3-hydroxymyristoyl)glucosamine acyltransferase, EC 2.3.1.191
   (R)-3-Hydroxytetradecanoyl-[acyl-carrier protein] + UDP-3-O-(3-hydroxytetradecanoyl)-D-glucosamine → acyl carrier protein + H+ + UDP-2,3-bis(3-hydroxytetradecanoyl)glucosamine  (cytosol)
   Genes: D836_RS0114540

29. Lipid A disaccaride synthase, EC 2.4.1.182
   2,3-Bis(3-hydroxytetradecanoyl)-beta-D-glucosaminyl 1-phosphate + UDP-2,3-bis(3-hydroxytetradecanoyl)glucosamine → H+ + Lipid A Disaccharide + UDP  (cytosol)
   Genes: D836_RS0114555 or WP_000139678.1

30. Tetraacyldisaccharide 4kinase, EC 2.7.1.130
   ATP + Lipid A Disaccharide → ADP + H+ + 2,3,23-Tetrakis(beta-hydroxymyristoyl)-D-glucosaminyl-1,6-beta-D-glucosamine 1,4-bisphosphate  (cytosol)
   Genes: WP_000570571.1 or D836_RS0121225

31. UDP-sugar hydrolase, EC 3.6.1.45
   H2O + UDP-2,3-bis(3-hydroxytetradecanoyl)glucosamine → 2 H+ + 2,3-Bis(3-hydroxytetradecanoyl)-beta-D-glucosaminyl 1-phosphate + UMP  (cytosol)
   Genes: D836_RS0116310

Subsystem: Lipopolysaccharide biosynthesis